43770.575 (emmamglass/Bacterial_Pathogens_GENRE_Database): Amino sugar and nucleotide sugar metabolism
Organism: Corynebacterium striatum
12 reactions and 11 genes.
The model file names no subsystems; reactions are grouped by the subsystem or pathway that their identifiers have in BiGG, VMH, KEGG or MetaCyc, so a group may be only a fragment of its pathway.
Gene identifiers with a prefix, such as btk:BT9727_1808, appear to be sequence matches in KEGG and can belong to other species.

1. Chitin Amidohydrolase (rxn09401_c), EC 3.5.1.41
   Chitin + H2O <-> Acetate + Chitosan + H+  (cytosol)
   Genes: btk:BT9727_1808

2. RXN-1223 (rxn30780_c), EC 3.13.1.1
   UDP-glucose + Sulfite <-> UDP-6-sulfoquinovose + H2O  (cytosol)
   Genes: cstr:CBE89_09210

3. chitobiose N-acetylglucosaminohydrolase (rxn15005_c), EC 3.2.1.52
   Chitobiose + H2O <-> 2 N-Acetyl-beta-D-glucosamine  (cytosol)
   Genes: cstr:CBE89_02210

4. UDP-N-acetylmuramate:NADP+ oxidoreductase (rxn02285_c), EC 1.1.1.158, 1.3.1.98
   UDP-MurNAc + NADP <-> UDP-N-acetylglucosamine enolpyruvate + NADPH + H+  (cytosol)
   Genes: csp:WM42_1093

5. UDP-N-acetylmuramate:NADP+ oxidoreductase (rxn02284_c), EC 1.1.1.158, 1.3.1.98
   UDP-MurNAc + NAD <-> NADH + H+ + UDP-N-acetylglucosamine enolpyruvate  (cytosol)
   Genes: csp:WM42_1093

6. Phosphoglucosamine Mutase (rxn32450_c), EC 5.4.2.10
   D-Glucosamine phosphate <-> D-Glucosamine1-phosphate  (cytosol)
   Genes: cstr:CBE89_11415

7. Glucosamine-1-Phosphate N-Acetyltransferase (rxn30020_c), EC 2.3.1.157
   Acetyl-CoA + D-Glucosamine1-phosphate -> CoA + H+ + N-Acetyl-D-glucosamine1-phosphate  (cytosol)
   Genes: cstr:CBE89_09085

8. Udp-N-Acetylglucosamine Diphosphorylase (rxn30068_c), EC 2.7.7.23
   N-Acetyl-D-glucosamine1-phosphate + UTP <-> PPi + UDP-N-acetylglucosamine  (cytosol)
   Genes: cstr:CBE89_09085

9. Phosphoenolpyruvate:Udp-N-Acetyl-D-Glucosamine 1-Carboxyvinyl-Transferase (rxn00461_c), EC 2.5.1.7
   UDP-N-acetylglucosamine + Phosphoenolpyruvate -> UDP-N-acetylglucosamine enolpyruvate + Phosphate  (cytosol)
   Genes: sox:TM7x_02965 or cstr:CBE89_03240 or phw:G7075_05730

10. UDP-N-acetyl-D-glucosamine 2-epimerase (rxn00297_c), EC 5.1.3.14
   UDP-N-acetylglucosamine <-> UDP-N-acetyl-D-mannosamine  (cytosol)

11. [1,4-(N-Acetyl-beta-D-glucosaminyl)]n glycanohydrolase (rxn06152_c), EC 3.2.1.14
   H2O <-> N-Acetyl-D-glucosaminide  (cytosol)
   Genes: eft:M395_10500 or roc:HF520_08005

12. [1,4-(N-Acetyl-beta-D-glucosaminyl)]n glycanohydrolase (rxn15160_c), EC 3.2.1.14
   H2O -> N-Acetyl-beta-D-glucosamine  (cytosol)
   Genes: eft:M395_10500 or roc:HF520_08005

Genes: btk:BT9727_1808, cstr:CBE89_09210, cstr:CBE89_02210, csp:WM42_1093, cstr:CBE89_11415, eft:M395_10500, roc:HF520_08005, sox:TM7x_02965, cstr:CBE89_03240, phw:G7075_05730, cstr:CBE89_09085